Path2Models BMID000000141571: Streptomycin biosynthesis
Organism: Corynebacterium diphtheriae (strain HC02)
8 reactions and 16 genes.
The model assigns no subsystems; reactions are grouped by the KEGG pathway of their KEGG reaction, so a group may be only a fragment of its pathway. Arrows are two-way because the pipeline did not curate directions.

- H(+) + beta-D-glucose 6-phosphate(2-) + ADP <=> ATP + D-glucopyranose in the intracellular. ATP:D-glucose 6-phosphotransferase (EC 2.7.1.1, 2.7.1.2), encoded by CDHC02_0463 or CDHC02_1504. KEGG R00299.
- beta-D-glucose 6-phosphate(2-) <=> 1D-myo-inositol 3-phosphate(2-) in the intracellular. 1D-myo-inositol-3-phosphate lyase (isomerizing) (EC 5.5.1.4), encoded by CDHC02_0119 or MetaCyc_GI5N_123_MONOMER. KEGG R07324.
- H2O + 1D-myo-inositol 3-phosphate(2-) <=> myo-inositol + phosphate in the intracellular. 1D-myo-Inositol 3-phosphate phosphohydrolase (EC 3.1.3.25), encoded by CDHC02_1304 or CDHC02_1446 or MetaCyc_GI5N_761_MONOMER or MetaCyc_GI5N_1343_MONOMER or MetaCyc_GI5N_1483_MONOMER. KEGG R01187.
- H(+) + dTDP-4-dehydro-6-deoxy-L-mannose(2-) + NADPH <=> NADP(+) + dTDP-6-deoxy-beta-L-mannose in the intracellular. dTDP-6-deoxy-L-talose:NADP+ 4-oxidoreductase (EC 1.1.1.133, 1.1.1.134), encoded by CDHC02_0314 or MetaCyc_GI5N_326_MONOMER. KEGG R02776, R02777.
- dTDP-4-dehydro-6-deoxy-L-mannose(2-) <=> dTDP-4-dehydro-6-deoxy-alpha-D-glucose in the intracellular. dTDP-4-dehydro-6-deoxy-D-glucose 3,5-epimerase (EC 5.1.3.13), encoded by CDHC02_0314 or MetaCyc_GI5N_326_MONOMER. KEGG R06514.
- H2O + dTDP-4-dehydro-6-deoxy-alpha-D-glucose <=> dTDP-alpha-D-glucose in the intracellular. dTDPglucose 4,6-hydro-lyase (EC 4.2.1.46), encoded by CDHC02_0315 or MetaCyc_GI5N_327_MONOMER. KEGG R06513.
- H(+) + diphosphate(3-) + dTDP-alpha-D-glucose <=> H(+) + dTTP(3-) + alpha-D-glucose 1-phosphate(2-) in the intracellular. dTTP:alpha-D-glucose-1-phosphate thymidylyltransferase (EC 2.7.7.24, 2.7.7.33), encoded by CDHC02_0313 or MetaCyc_GI5N_325_MONOMER. KEGG R02328.
- beta-D-glucose 6-phosphate(2-) <=> alpha-D-glucose 1-phosphate(2-) in the intracellular. alpha-D-Glucose 1-phosphate 1,6-phosphomutase (EC 5.4.2.2, 5.4.2.5), encoded by CDHC02_1786. KEGG R08639.

Genes: CDHC02_0463, CDHC02_1504, CDHC02_1304, CDHC02_1446, MetaCyc_GI5N_761_MONOMER, MetaCyc_GI5N_1343_MONOMER, MetaCyc_GI5N_1483_MONOMER, CDHC02_0119, MetaCyc_GI5N_123_MONOMER, CDHC02_0314, MetaCyc_GI5N_326_MONOMER, CDHC02_0315, MetaCyc_GI5N_327_MONOMER, CDHC02_0313, MetaCyc_GI5N_325_MONOMER, CDHC02_1786